Collagen biosynthesis in an organism or community that the file does not name
Subsystem of new_model_v2 (LewisLabUCSD/celegans_reconciliation), a genome-scale metabolic model of an organism or community that the file does not name. It holds 9 reactions and 20 genes.

1. Procollagen synthesis (unmodified protein)
   0.324 ATP + 2.324 H2O + 2 GTP + 0.022921 L-Tyrosyl-tRNA(Tyr) + 0.017249 L-Methionyl-tRNA (Met) + 0.051072 L-Seryl-tRNA(Ser) + 0.049284 L-Aspartyl-tRNA(Asp) + 0.195952 Glycyl-tRNA(Gly) + 0.167533 L-Prolyl-tRNA(Pro) + 0.027047 L-Cysteinyl-tRNA(Cys) + 0.049537 L-Glutamyl-tRNA(Glu) + 0.046288 L-Glutaminyl-tRNA(Gln) + 0.033015 L-Asparaginyl-tRNA(Asn) + 0.048116 L-Arginyl-tRNA(Arg) + 0.004785 L-Tryptophanyl-tRNA(Trp) + 0.017276 L-Phenylalanyl-tRNA(Phe) + 0.014203 L-Histidyl-tRNA(His) + 0.042924 L-Threonyl-tRNA(Thr) + 0.033232 L-Leucyl-tRNA(Leu) + 0.027694 L-Isoleucyl-tRNA(Ile) + 0.036365 L-Lysine-tRNA (Lys) + 0.072072 L-Alanyl-tRNA(Ala) + 0.043435 L-Valyl-tRNA(Val) => 0.324 ADP + 2.324 H+ + 2.324 Phosphate + 2 GDP + 0.006239 procollagen-L-lysine + 0.022921 tRNA(Tyr) + 0.017249 tRNA(Met) + 0.051072 tRNA(Ser) + 0.049284 tRNA(Asp) + 0.195952 tRNA(Gly) + 0.167533 tRNA(Pro) + 0.027047 tRNA(Cys) + 0.049537 tRNA (Glu) + 0.046288 tRNA(Gln) + 0.033015 tRNA(Asn) + 0.048116 tRNA(Arg) + 0.004785 tRNA(Trp) + 0.017276 tRNA(Phe) + 0.014203 tRNA(His) + 0.042924 tRNA(Thr) + 0.033232 tRNA(Leu) + 0.027694 tRNA(Ile) + 0.036365 tRNA(Lys) + 0.072072 tRNA(Ala) + 0.043435 tRNA(Val) + 0.072079 Procollagen L-proline (to be modified) + 0.921682 Procollagen (unmodified portion)  (cytosol)
   Genes: NA

2. Procollagen synthesis (modified protein)
   0.006239 procollagen-5-hydroxy-L-lysine + 0.072079 Procollagen trans-4-hydroxy-L-proline + 0.921682 Procollagen (unmodified portion) => Procollagen (modified protein)  (cytosol)
   Genes: NA

3. Procollagen registration
   Procollagen (modified protein) => Procollagen (with di-Sulfide bridges for registration)  (cytosol)
   Genes: C14B1.1 or C07A12.4 or H06O01.1 or B0403.4 or C14B9.2 or M04D5.1 or Y49E10.4 or ZK973.11

4. Procollagen trimerization
   3 Procollagen (with di-Sulfide bridges for registration) => Procollagen (trimerized)  (cytosol)
   Genes: TBD

5. Tropocollagen formation
   Procollagen (trimerized) => 0.99814 Tropocollagen + 0.00186 Tropocollagen L-tyrosine (to be cross-linked)  (cytosol)
   Genes: R151.5 and K04F10.4

6. Collagen formation
   0.99814 Tropocollagen + 0.00186 Tropocollagen L-tyrosine (cross-linked) => Collagen  (cytosol)
   Genes: NA

7. Tropocollagen crosslinking by dual oxidase
   H+ + Nicotinamide adenine dinucleotide phosphate - reduced + O2 + 2 Tropocollagen L-tyrosine (to be cross-linked) => 2 H2O + Nicotinamide adenine dinucleotide phosphate + 2 Tropocollagen L-tyrosine (cross-linked)  (cytosol)
   Genes: F56C11.1

8. Protein lysine,2-oxoglutarate:oxygen oxidoreductase (5-hydroxylating)
   2-Oxoglutarate + O2 + procollagen-L-lysine <=> CO2 + procollagen-5-hydroxy-L-lysine + Succinate  (cytosol)
   Genes: F52H3.1

9. Procollagen-L-proline,2-oxoglutarate:oxygen oxidoreductase (4-hydroxylating)
   2-Oxoglutarate + O2 + Procollagen L-proline (to be modified) => CO2 + Succinate + Procollagen trans-4-hydroxy-L-proline  (cytosol)
   Genes: C14E2.4 or Y43F8B.19 or Y47D3B.10 or F35G2.4 or T20B3.7 or Y43F8B.4